Thiamine metabolism - Roseburia intestinalis M50/1
KEGG pathway rim00730
Organism: Roseburia intestinalis M50/1 (Prokaryotes > Bacteria > Clostridia > Roseburia)
The steps and any description are KEGG's general ones. This genome's genes are matched to them by orthology.
Class: Metabolism > Metabolism of cofactors and vitamins

## Thiamine salvage pathway, HMP/HET => TMP (module M00899, complete in this genome)
1. 5-(2-Hydroxyethyl)-4-methylthiazole => 4-Methyl-5-(2-phosphooxyethyl)thiazole. ATP + 5-(2-Hydroxyethyl)-4-methylthiazole <=> ADP + 4-Methyl-5-(2-phosphooxyethyl)thiazole (R04448, EC 2.7.1.50). Catalysed by hydroxyethylthiazole kinase: ROI_13860.
2. New starting compound: 4-Amino-5-hydroxymethyl-2-methylpyrimidine => 4-Amino-2-methyl-5-(phosphooxymethyl)pyrimidine. ATP + 4-Amino-5-hydroxymethyl-2-methylpyrimidine <=> ADP + 4-Amino-2-methyl-5-(phosphooxymethyl)pyrimidine (R03471, EC 2.7.1.49). Catalysed by hydroxymethylpyrimidine/phosphomethylpyrimidine kinase: ROI_27090.
3. 4-Amino-2-methyl-5-(phosphooxymethyl)pyrimidine => 4-Amino-5-hydroxymethyl-2-methylpyrimidine diphosphate. ATP + 4-Amino-2-methyl-5-(phosphooxymethyl)pyrimidine <=> ADP + 4-Amino-5-hydroxymethyl-2-methylpyrimidine diphosphate (R04509, EC 2.7.4.7). Catalysed by hydroxymethylpyrimidine/phosphomethylpyrimidine kinase: ROI_27090.
4. 4-Amino-5-hydroxymethyl-2-methylpyrimidine diphosphate + 4-Methyl-5-(2-phosphooxyethyl)thiazole => Thiamin monophosphate. 4-Amino-5-hydroxymethyl-2-methylpyrimidine diphosphate + 4-Methyl-5-(2-phosphooxyethyl)thiazole <=> Diphosphate + Thiamin monophosphate (R03223, EC 2.5.1.3). Catalysed by thiamine-phosphate pyrophosphorylase: ROI_24880, ROI_13870.

## Thiamine biosynthesis, prokaryotes, AIR (+ DXP/tyrosine) => TMP/TPP (module M00127, partly present)
1. Sulfur-carrier protein => Adenylyl-[sulfur-carrier protein]. Reaction R07459. No gene is listed for this step.
2. Adenylyl-[sulfur-carrier protein] => Thiocarboxy-[sulfur-carrier protein]. [Enzyme]-S-sulfanylcysteine + Adenylyl-[sulfur-carrier protein] + Reduced acceptor <=> AMP + Thiocarboxy-[sulfur-carrier protein] + [Enzyme]-cysteine + Acceptor (R07461, EC 2.8.1.4). Catalysed by tRNA uracil 4-sulfurtransferase: ROI_10850.
3. New starting compound: L-Tyrosine => Iminoglycine. L-Tyrosine + S-Adenosyl-L-methionine + Reduced acceptor <=> Iminoglycine + 4-Cresol + 5'-Deoxyadenosine + L-Methionine + Acceptor (R10246, EC 4.1.99.19). Catalysed by 2-iminoacetate synthase: ROI_24890, ROI_19400.
4. 1-Deoxy-D-xylulose 5-phosphate + Iminoglycine + Thiocarboxy-[sulfur-carrier protein] => 2-[(2R,5Z)-2-Carboxy-4-methylthiazol-5(2H)-ylidene]ethyl phosphate. 1-Deoxy-D-xylulose 5-phosphate + Iminoglycine + Thiocarboxy-[sulfur-carrier protein] <=> 2-[(2R,5Z)-2-Carboxy-4-methylthiazol-5(2H)-ylidene]ethyl phosphate + Sulfur-carrier protein + 2 H2O (R10247, EC 2.8.1.10). Catalysed by thiazole synthase: ROI_24900.
5. 2-[(2R,5Z)-2-Carboxy-4-methylthiazol-5(2H)-ylidene]ethyl phosphate => 2-(2-Carboxy-4-methylthiazol-5-yl)ethyl phosphate. Reaction R09977. No gene is listed for this step.
6. New starting compound: Aminoimidazole ribotide => 4-Amino-2-methyl-5-(phosphooxymethyl)pyrimidine. Aminoimidazole ribotide + S-Adenosyl-L-methionine <=> 4-Amino-2-methyl-5-(phosphooxymethyl)pyrimidine + 5'-Deoxyadenosine + L-Methionine + Formate + CO (R03472, EC 4.1.99.17). Catalysed by phosphomethylpyrimidine synthase: ROI_10280.
7. 4-Amino-2-methyl-5-(phosphooxymethyl)pyrimidine => 4-Amino-5-hydroxymethyl-2-methylpyrimidine diphosphate. Reaction R04509 (ROI_27090), as in step 3 of module M00899.
8. 4-Amino-5-hydroxymethyl-2-methylpyrimidine diphosphate + 2-(2-Carboxy-4-methylthiazol-5-yl)ethyl phosphate => Thiamin monophosphate. 4-Amino-5-hydroxymethyl-2-methylpyrimidine diphosphate + 2-(2-Carboxy-4-methylthiazol-5-yl)ethyl phosphate <=> Thiamin monophosphate + Diphosphate + CO2 (R10712, EC 2.5.1.3). Catalysed by thiamine-phosphate pyrophosphorylase: ROI_24880, ROI_13870.
9. Thiamin monophosphate => Thiamin diphosphate. Reaction R00617. No gene is listed for this step.

## Further reactions
- Thiamin monophosphate => Thiamine. Thiamin monophosphate + H2O <=> Thiamine + Orthophosphate (R02135, EC 3.1.3.100). Catalysed by ribosome biogenesis GTPase / thiamine phosphate phosphatase: ROI_28060.
- Thiamine => Thiamin diphosphate. ATP + Thiamine <=> AMP + Thiamin diphosphate (R00619, EC 2.7.6.2). Catalysed by thiamine pyrophosphokinase: ROI_28040.
- Thiamin diphosphate => Thiamin monophosphate. Thiamin diphosphate + H2O <=> Thiamin monophosphate + Orthophosphate (R00615, EC 3.6.1.-). Catalysed by ribosome biogenesis GTPase / thiamine phosphate phosphatase: ROI_28060.
- Thiamin diphosphate => Thiamin triphosphate. Thiamin diphosphate + ADP <=> Thiamin triphosphate + AMP (R11319, EC 2.7.4.3). Catalysed by adenylate kinase: ROI_14170.
- D-Glyceraldehyde 3-phosphate + Pyruvate => 1-Deoxy-D-xylulose 5-phosphate. Pyruvate + D-Glyceraldehyde 3-phosphate <=> 1-Deoxy-D-xylulose 5-phosphate + CO2 (R05636, EC 2.2.1.7). Catalysed by 1-deoxy-D-xylulose-5-phosphate synthase: ROI_25080.
- [Enzyme]-cysteine + L-Cysteine => [Enzyme]-S-sulfanylcysteine. [Enzyme]-cysteine + L-Cysteine <=> [Enzyme]-S-sulfanylcysteine + L-Alanine (R07460, EC 2.8.1.7). Catalysed by cysteine desulfurase: ROI_02260, ROI_19050, ROI_10840.

## Modules complete in this genome
- Thiamine salvage pathway, HMP/HET => TMP (M00899)
